Cardiolipin Biosynthesis CL(18:2(9Z,12Z)/20:4(5Z,8Z,11Z,14Z)/20:3(11Z,14Z,17Z)/18:0) (SMP0218235)

Organism: Homo sapiens
Category: Metabolite Pathway / Metabolic

Description:
Cardiolipin (CL) is an important component of the inner mitochondrial membrane where it constitutes about 20% of the total lipid composition. It is essential for the optimal function of numerous enzymes that are involved in mitochondrial energy metabolism (Wikipedia). Cardiolipin biosynthesis occurs mainly in the mitochondria, but there also exists an alternative synthesis route for CDP-diacylglycerol that takes place in the endoplasmic reticulum. This second route may supplement this pathway. All membrane-localized enzymes are coloured dark green in the image. First, dihydroxyacetone phosphate (or glycerone phosphate) from glycolysis is used by the cytosolic enzyme glycerol-3-phosphate dehydrogenase [NAD(+)] to synthesize sn-glycerol 3-phosphate. Second, the mitochondrial outer membrane enzyme glycerol-3-phosphate acyltransferase esterifies an acyl-group to the sn-1 position of sn-glycerol 3-phosphate to form 1-acyl-sn-glycerol 3-phosphate (lysophosphatidic acid or LPA). Third, the enzyme 1-acyl-sn-glycerol-3-phosphate acyltransferase converts LPA into phosphatidic acid (PA or 1,2-diacyl-sn-glycerol 3-phosphate) by esterifying an acyl-group to the sn-2 position of the glycerol backbone. PA is then transferred to the inner mitochondrial membrane to continue cardiolipin synthesis. Fourth, magnesium-dependent phosphatidate cytidylyltransferase catalyzes the conversion of PA into CDP-diacylglycerol. Fifth, CDP-diacylglycerol--glycerol-3-phosphate 3-phosphatidyltransferase synthesizes phosphatidylglycerophosphate (PGP). Sixth, phosphatidylglycerophosphatase and protein-tyrosine phosphatase dephosphorylates PGP to form phosphatidylglycerol (PG). Last, cardiolipin synthase catalyzes the synthesis of cardiolipin by transferring a phosphatidyl group from a second CDP-diacylglycerol to PG. It requires a divalent metal cation cofactor.

References:
PMID 16678169, PMID 21173190, PMID 22409430, PMID 18238778, PMID 16460752, PMID 24549054, PMID 7772607, PMID 14702039, PMID 17974005